sucrose degradation VII (sucrose 3-dehydrogenase) in an organism or community that the file does not name
Subsystem of GCA_001314995.1 (dienerlab/2026_strain_course), a genome-scale metabolic model of an organism or community that the file does not name. It holds 3 reactions and 1 gene.

1. ATP:D-fructose 6-phosphotransferase (rxn00547_c0), EC 2.7.1.1, 2.7.1.2
   ATP + D-Fructose → H+ + ADP + D-fructose-6-phosphate  (cytosol)
   Genes: CP012938_1_2598

2. ATP:D-fructose 6-phosphotransferase (rxn15081_c0), EC 2.7.1.1, 2.7.1.2
   ATP + D-Fructose → H+ + ADP + 6-O-phosphonato-beta-D-fructofuranose  (cytosol)
   Genes: CP012938_1_2598

3. ATP:D-fructose 6-phosphotransferase (rxn15435_c0), EC 2.7.1.1, 2.7.1.2
   ATP + FRUCTOSE → H+ + ADP + 6-O-phosphonato-beta-D-fructofuranose  (cytosol)
   Genes: CP012938_1_2598